One subsystem of AGORA2 Lactobacillus delbrueckii subsp bulgaricus 2038, a genome-scale metabolic model of Lactobacillus delbrueckii subsp bulgaricus 2038, version 2.01: 4 reactions and 1 gene.
Reactions are grouped by the subsystem they have in other AGORA2 strains.

- CMP-N-acetyl-beta-neuraminate(2-) + ganglioside GM1 <=> CMP + GD1b + proton in the cytoplasm. GD1b synthase, encoded by LBU_RS06490.
- N-Acetyl-D-galactosaminyl-1,4-beta-N-acetylneuraminyl-2,3-alpha-D- galactosyl-1,4-beta-D-glucosylceramide + CMP-N-acetyl-beta-neuraminate(2-) <=> CMP + GD2 + proton in the cytoplasm. GD2 synthase, encoded by LBU_RS06490.
- CMP-N-acetyl-beta-neuraminate(2-) + GT1a <=> CMP + GQ1 + proton in the cytoplasm. GQ1 synthase, encoded by LBU_RS06490.
- CMP-N-acetyl-beta-neuraminate(2-) + N-acetylneuraminosyl-D-galactosyl-N-acetyl-D-galactosaminyl-(N-acetylneuraminosyl)-D-galactosyl-D-glucosylceramide dianion <=> CMP + GT1b + proton in the cytoplasm. GT1b synthase, encoded by LBU_RS06490.

Subsystem: O-glycan degradation